Drug metabolism in Escherichia coli NCCP15657
Subsystem of AGORA2 Escherichia coli NCCP15657, a genome-scale metabolic model of Escherichia coli NCCP15657, version 2.01. It holds 184 reactions and 3 genes.

1. 1-hydroxy S-ibuprofen beta-glucuronidase
   1-hydroxy S-ibuprofen-glucuronide + H2O -> 1-hydroxy S-ibuprofen + D-glucuronate + H+  (cytosol)
   Genes: 1169863.3.4861_56.peg

2. 1-OH-midazolam-glucuronide beta-glucuronidase
   1-OH-midazolam-glucuronide + H2O -> 1-OH-midazolam + D-glucuronate  (cytosol)
   Genes: 1169863.3.4861_56.peg

3. 2-hydroxy-atorvastatin-acyl-glucuronide beta-glucuronidase
   2-hydroxy-atorvastatin-acyl-glucuronide + H2O -> 2-hydroxy-atorvastatin-acid / ortho-hydroxy-atorvastatin acid + D-glucuronate + H+  (cytosol)
   Genes: 1169863.3.4861_56.peg

4. 2-hydroxy-atorvastatin-lactone-glucuronide beta-glucuronidase
   2-hydroxy-atorvastatin-lactone-glucuronide + H2O -> 2-hydroxy-atorvastatin-lactone / ortho-hydroxy-atorvastatin lactone + D-glucuronate  (cytosol)
   Genes: 1169863.3.4861_56.peg

5. 2-hydroxy-S-ibuprofen beta-glucuronidase
   2-hydroxy S-ibuprofen-glucuronide + H2O -> 2-hydroxy-S-ibuprofen + D-glucuronate + H+  (cytosol)
   Genes: 1169863.3.4861_56.peg

6. 2-Hydroxy Carbamazepine Glucuronide beta-glucuronidase
   2-Hydroxy Carbamazepine Glucuronide + H2O -> 2-Hydroxycarbamazepine + D-glucuronate  (cytosol)
   Genes: 1169863.3.4861_56.peg

7. 2-Hydroxymetronidazole Glucuronide beta-glucuronidase
   2-Hydroxymetronidazole Glucuronide + H2O -> 2-Hydroxymetronidazole + D-glucuronate  (cytosol)
   Genes: 1169863.3.4861_56.peg

8. 3-hydroxy S-ibuprofen beta-glucuronidase
   3-hydroxy S-ibuprofen-glucuronide + H2O -> 3-hydroxy S-ibuprofen + D-glucuronate + H+  (cytosol)
   Genes: 1169863.3.4861_56.peg

9. 3-Hydroxy Carbamazepine Glucuronide beta-glucuronidase
   3-Hydroxy Carbamazepine Glucuronide + H2O -> 3-Hydroxycarbamazepine + D-glucuronate  (cytosol)
   Genes: 1169863.3.4861_56.peg

10. 3-Hydroxydesloratadine Glucuronide beta-glucuronidase
   3-Hydroxydesloratadine Glucuronide + H2O -> 3-Hydroxydesloratadine + D-glucuronate  (cytosol)
   Genes: 1169863.3.4861_56.peg

11. 3-Hydroxy N-Desethylamiodarone Glucuronide (3-Hydroxy_MDEA_Glc) (M15) beta-glucuronidase
   3-Hydroxy N-Desethylamiodarone Glucuronide (3-Hydroxy_MDEA_Glc) (M15) + H2O -> 3-Hydroxy N-Desethylamiodarone (3-Hydroxy_MDEA) (M8) + D-glucuronate  (cytosol)
   Genes: 1169863.3.4861_56.peg

12. 3-Hydroxymorphinan O-Glucuronide beta-glucuronidase
   3-Hydroxymorphinan O-Glucuronide + H2O -> 3-Hydroxymorphinan + D-glucuronate  (cytosol)
   Genes: 1169863.3.4861_56.peg

13. 4-Dehydroxytempol 1-O-Glucuronide beta-glucuronidase
   4-Dehydroxytempol 1-O-Glucuronide + H2O -> 4-Dehydroxytempol + D-glucuronate + H+  (cytosol)
   Genes: 1169863.3.4861_56.peg

14. 4-OH-midazolam-glucuronide beta-glucuronidase
   4-OH-midazolam-glucuronide + H2O -> 4-OH-midazolam + D-glucuronate  (cytosol)
   Genes: 1169863.3.4861_56.peg

15. 4-Hydroxydiclofenac Glucuronide beta-glucuronidase
   4-Hydroxydiclofenac Glucuronide + H2O -> 4-Hydroxydiclofenac + D-glucuronate + H+  (cytosol)
   Genes: 1169863.3.4861_56.peg

16. 4-Hydroxybenzyl Ketoprofen Glucuronide beta-glucuronidase
   4-Hydroxybenzyl Ketoprofen Glucuronide + H2O -> 4-Hydroxybenzyl Ketoprofen + D-glucuronate + H+  (cytosol)
   Genes: 1169863.3.4861_56.peg

17. 4-Hydroxy Levamisole Glucuronide beta-glucuronidase
   4-Hydroxy Levamisole Glucuronide + H2O -> 4-Hydroxy Levamisole (M1) + D-glucuronate  (cytosol)
   Genes: 1169863.3.4861_56.peg

18. 4-Hydroxymethamphetamine Glucuronide beta-glucuronidase
   4-Hydroxymethamphetamine Glucuronide + H2O -> 4-Hydroxymethamphetamine + D-glucuronate + H+  (cytosol)
   Genes: 1169863.3.4861_56.peg

19. 4-Hydroxypropranolol Glucuronide beta-glucuronidase
   4-Hydroxypropranolol Glucuronide + H2O -> 4-Hydroxypropanolol + D-glucuronate  (cytosol)
   Genes: 1169863.3.4861_56.peg

20. 4-Hydroxy Triazolam Glucuronide beta-glucuronidase
   4-Hydroxy Triazolam Glucuronide + H2O -> 4-Hydroxytriazolam + D-glucuronate  (cytosol)
   Genes: 1169863.3.4861_56.peg

21. 4-Hydroxyvoriconazole Glucuronide beta-glucuronidase
   4-Hydroxyvoriconazole Glucuronide + H2O -> 4-Hydroxyvoriconazole + D-glucuronate + H+  (cytosol)
   Genes: 1169863.3.4861_56.peg

22. 5-hydroxy-fluvastatin-glucuronide beta-glucuronidase
   5-hydroxy-fluvastatin-glucuronide + H2O -> 5-hydroxy-fluvastatin + D-glucuronate  (cytosol)
   Genes: 1169863.3.4861_56.peg

23. 5-Hydroxy-Sulfapyridine-O-Glucuronide beta-glucuronidase
   5-Hydroxy-Sulfapyridine-O-Glucuronide + H2O -> 5-Hydroxy-Sulfapyridine + D-glucuronate + H+  (cytosol)
   Genes: 1169863.3.4861_56.peg

24. 6-beta-OH-gliclazide-glucuronide beta-glucuronidase
   6-beta-OH-gliclazide-glucuronide + H2O -> 6-beta-OH-gliclazide + D-glucuronate  (cytosol)
   Genes: 1169863.3.4861_56.peg

25. 6-hydroxy-fluvastatin-glucuronide beta-glucuronidase
   6-hydroxy-fluvastatin-glucuronide + H2O -> 6-hydroxy-fluvastatin + D-glucuronate  (cytosol)
   Genes: 1169863.3.4861_56.peg

26. 7-beta-OH-gliclazide beta-glucuronidase
   7-beta-OH-gliclazide-glucuronide + H2O -> 7-beta-OH-gliclazide + D-glucuronate  (cytosol)
   Genes: 1169863.3.4861_56.peg

27. 7-hydroxy-Efavirenz Glucuronide beta-glucuronidase
   7-hydroxy-Efavirenz Glucuronide + H2O -> 7-hydroxy-Efavirenz + D-glucuronate + H+  (cytosol)
   Genes: 1169863.3.4861_56.peg

28. 8 14-Dihydroxyefavirenz Glucuronide beta-glucuronidase
   8,14-Dihydroxyefavirenz Glucuronide + H2O -> 8,14-Dihydroxyefavirenz + D-glucuronate + H+  (cytosol)
   Genes: 1169863.3.4861_56.peg

29. 8-hydroxy-Efavirenz Glucuronide beta-glucuronidase
   8-hydroxy-Efavirenz Glucuronide + H2O -> 8-hydroxy-Efavirenz + D-glucuronate + H+  (cytosol)
   Genes: 1169863.3.4861_56.peg

30. 5-aminosalicylic acid acetylation
   5-Aminosalicylic Acid (Mesalamine) + Acetyl-CoA -> N-Acetyl-5-Aminosalicylic Acid + CoA  (cytosol)
   Genes: 1169863.3.6_48.peg

31. Acetaminophen glucuronide beta-glucuronidase
   Acetaminophen glucuronide + H2O -> acetaminophen/ paracetamol + D-glucuronate  (cytosol)
   Genes: 1169863.3.4861_56.peg

32. Acetaminophen Glucuronide beta-glucuronidase
   Acetaminophen Glucuronide + H2O -> acetaminophen/ paracetamol + D-glucuronate  (cytosol)
   Genes: 1169863.3.4861_56.peg

33. Acetyl 4-Aminobenzoylglycine Glucuronide beta-glucuronidase
   Acetyl 4-Aminobenzoylglycine Glucuronide + H2O -> Acetyl 4-Aminobenzoylglycine + D-glucuronate  (cytosol)
   Genes: 1169863.3.4861_56.peg

34. Glycerone Phosphate Phosphohydrolase (Fostamatinib), periplasmatic
   O2 [periplasm] + R788 (Fostamatinib) [periplasm] -> CO2 [periplasm] + H+ [cytosol] + phosphate [cytosol] + R406 [periplasm]

35. 4-Hydroxyalprazolam Glucuronide beta-glucuronidase
   4-Hydroxyalprazolam Glucuronide + H2O -> 4-Hydroxyalprazolam + D-glucuronate  (cytosol)
   Genes: 1169863.3.4861_56.peg

36. Alpha-Hydroxyalprazolam Glucuronide beta-glucuronidase
   Alpha-Hydroxyalprazolam Glucuronide + H2O -> Alpha-Hydroxyalprazolam + D-glucuronate  (cytosol)
   Genes: 1169863.3.4861_56.peg

37. Desmethylalfentanil Glucuronide (AM14 Glucuronide) beta-glucuronidase
   Desmethylalfentanil Glucuronide (AM14 Glucuronide) + H2O -> Desmethylalfentanil (AM14) + D-glucuronate + H+  (cytosol)
   Genes: 1169863.3.4861_56.peg

38. AM1c-glucuronide (cyclosporine) beta-glucuronidase
   AM1c-glucuronide (cyclosporine) + H2O -> AM1c (cyclosporine) + D-glucuronate  (cytosol)
   Genes: 1169863.3.4861_56.peg

39. N-(4-Hydroxyphenyl)Propanamide Glucuronide (AM5 Glucuronide) beta-glucuronidase
   N-(4-Hydroxyphenyl)Propanamide Glucuronide (AM5 Glucuronide) + H2O -> N-(4-Hydroxyphenyl)Propanamide (AM5) + D-glucuronate + H+  (cytosol)
   Genes: 1169863.3.4861_56.peg

40. Desmethylnoralfentanil Glucuronide (AM6 Glucuronide) beta-glucuronidase
   Desmethylnoralfentanil Glucuronide (AM6 Glucuronide) + H2O -> Desmethylnoralfentanil (AM6) + D-glucuronate + H+  (cytosol)
   Genes: 1169863.3.4861_56.peg

41. Carboxylamiodarone Glucuronide (M19) beta-glucuronidase
   Carboxylamiodarone Glucuronide (M19) + H2O -> Carboxylamiodarone (M12) + D-glucuronate + H+  (cytosol)
   Genes: 1169863.3.4861_56.peg

42. Amiodarone Glucuronide (M16) beta-glucuronidase
   Amiodarone Glucuronide (M16) + H2O -> Amiodarone + D-glucuronate + H+  (cytosol)
   Genes: 1169863.3.4861_56.peg

43. Amantadine M6 Glucuronide beta-glucuronidase
   Amantadine M6 Glucuronide + H2O -> Oxidation Product Of M3 M6 + D-glucuronate  (cytosol)
   Genes: 1169863.3.4861_56.peg

44. 4-Aminobenzoylglycine Glucuronide beta-glucuronidase
   4-Aminobenzoylglycine Glucuronide + H2O -> 4-Aminobenzoylglycine + D-glucuronate  (cytosol)
   Genes: 1169863.3.4861_56.peg

45. atorvastatin-acyl-glucuronide / G2 beta-glucuronidase
   atorvastatin-acyl-glucuronide / G2 -> atorvastatin-lactone + D-glucuronate  (cytosol)
   Genes: 1169863.3.4861_56.peg

46. atorvastatin-ether-glucuronide -G1 beta-glucuronidase
   atorvastatin-ether-glucuronide -G1 + 2 H2O -> atorvastatin-acid + 2 D-glucuronate  (cytosol)
   Genes: 1169863.3.4861_56.peg

47. atorvastatin-lactone-ether-glucuronide / G3 beta-glucuronidase
   atorvastatin-lactone-ether-glucuronide / G3 + H2O -> atorvastatin-lactone + D-glucuronate  (cytosol)
   Genes: 1169863.3.4861_56.peg

48. Bis-(P-Hydroxy-Phenyl)-Pyridyl-2-Methane Glucuronide beta-glucuronidase
   Bis-(P-Hydroxy-Phenyl)-Pyridyl-2-Methane Glucuronide + H2O -> (Bis-(P-Hydroxyphenyl)-Pyridyl-2-Methane + D-glucuronate + H+  (cytosol)
   Genes: 1169863.3.4861_56.peg

49. BILR M10 beta-glucuronidase
   BILR M10 + H2O -> BILR 355 + D-glucuronate + H+  (cytosol)
   Genes: 1169863.3.4861_56.peg

50. BILR M12 beta-glucuronidase
   BILR M12 + H2O -> BILR M7 + D-glucuronate + H+  (cytosol)
   Genes: 1169863.3.4861_56.peg

51. BILR M15 beta-glucuronidase
   BILR M15 + H2O -> BILR M14 + D-glucuronate + H+  (cytosol)
   Genes: 1169863.3.4861_56.peg

52. BILR M16 beta-glucuronidase
   BILR M16 + H2O -> BILR 355 + D-glucuronate + H+  (cytosol)
   Genes: 1169863.3.4861_56.peg

53. Bosentan Glucuronide beta-glucuronidase
   Bosentan Glucuronide + H2O -> Bosentan + D-glucuronate + H+  (cytosol)
   Genes: 1169863.3.4861_56.peg

54. Benzoic Acid Glucuronide beta-glucuronidase
   Benzoic Acid Glucuronide + H2O -> benzoate + D-glucuronate + H+  (cytosol)
   Genes: 1169863.3.4861_56.peg

55. Chloramphenicol Microbiota nitroreduction, periplasmatic
   Chloramphenicol [periplasm] + H+ [cytosol] + NADPH [cytosol] <-> H2O [cytosol] + NADP+ [cytosol] + Nitrosochloramphenicol [periplasm]

56. S-carboxy ibuprofen beta-glucuronidase
   S-carboxy ibuprofen glucuronide + H2O -> S-carboxy ibuprofen + D-glucuronate + H+  (cytosol)
   Genes: 1169863.3.4861_56.peg

57. Carbamazepine Glucuronide beta-glucuronidase
   Carbamazepine Glucuronide + H2O -> Carbamazepine + D-glucuronate  (cytosol)
   Genes: 1169863.3.4861_56.peg

58. Cytochrome Cbb3 oxidase (Ubiquinol), periplasmatic
   4 H+ [cytosol] + 0.5 O2 [cytosol] + Ubiquinol-8 [cytosol] -> H2O [cytosol] + 4 H+ [periplasm] + Ubiquinone-8 [cytosol]

59. CD6168 Glucuronide beta-glucuronidase
   CD6168 Glucuronide + H2O -> CD6168 + D-glucuronate + 2 H+  (cytosol)
   Genes: 1169863.3.4861_56.peg

60. Chloramphenicol 3-Glucuronide beta-glucuronidase
   Chloramphenicol 3-Glucuronide + H2O -> Chloramphenicol + D-glucuronate  (cytosol)
   Genes: 1169863.3.4861_56.peg

61. Carboxycelecoxib Glucuronide beta-glucuronidase
   Carboxycelecoxib Glucuronide + H2O -> Carboxycelecoxib + D-glucuronate + H+  (cytosol)
   Genes: 1169863.3.4861_56.peg

62. Celecoxib Glucuronide beta-glucuronidase
   Celecoxib Glucuronide + H2O -> Celecoxib + D-glucuronate  (cytosol)
   Genes: 1169863.3.4861_56.peg

63. Clopidogrel Acyl-Beta-D-Glucuronide beta-glucuronidase
   Clopidogrel Acyl-Beta-D-Glucuronide + H2O -> Clopidogrel Carboxylic Acid + D-glucuronate  (cytosol)
   Genes: 1169863.3.4861_56.peg

64. cerivastatin-M1-glucuronide beta-glucuronidase
   cerivastatin-M1-glucuronide + H2O -> cerivastatin-M1 + D-glucuronate  (cytosol)
   Genes: 1169863.3.4861_56.peg

65. cerivastatin-M23-glucuronide beta-glucuronidase
   cerivastatin-M23-glucuronide + H2O -> cerivastatin-M23 + D-glucuronate  (cytosol)
   Genes: 1169863.3.4861_56.peg

66. Clonazepam Microbiota nitroreduction, periplasmatic
   Clonazepam [periplasm] + 3 H+ [cytosol] + 3 NADPH [cytosol] <-> 7-Aminoclonazepam [periplasm] + 2 H2O [cytosol] + 3 NADP+ [cytosol]

67. Deaminated Amiodarone Glucuronide (M14) beta-glucuronidase
   Deaminated Amiodarone Glucuronide (M14) + H2O -> Deaminated Amiodarone (M5) + D-glucuronate  (cytosol)
   Genes: 1169863.3.4861_56.peg

68. Diclofenac Acyl Glucuronide beta-glucuronidase
   Diclofenac Acyl Glucuronide + H2O -> Diclofenac + D-glucuronate + H+  (cytosol)
   Genes: 1169863.3.4861_56.peg

69. Di-N-Desethylamiodarone Glucuronide Conjugate (DDEA_Glc) beta-glucuronidase
   Di-N-Desethylamiodarone Glucuronide Conjugate (DDEA_Glc) + H2O -> Di-N-Desethylamiodarone (DDEA) + D-glucuronate  (cytosol)
   Genes: 1169863.3.4861_56.peg

70. Desmethylastemozole Glucuronide beta-glucuronidase
   Desmethylastemozole Glucuronide + H2O -> Desmethylastemizole + D-glucuronate  (cytosol)
   Genes: 1169863.3.4861_56.peg

71. Digoxin 16-Glucuronide beta-glucuronidase
   Digoxin 16-Glucuronide + H2O -> Digoxin + D-glucuronate + H+  (cytosol)
   Genes: 1169863.3.4861_56.peg

72. Deleobuvir Glucuronide beta-glucuronidase
   Deleobuvir Glucuronide + H2O -> Deleobuvir + D-glucuronate + 2 H+  (cytosol)
   Genes: 1169863.3.4861_56.peg

73. Donepezil Metabolite M11 beta-glucuronidase
   Donepezil Metabolite M11 + H2O -> 6-O-Desmethyldonepezil + D-glucuronate  (cytosol)
   Genes: 1169863.3.4861_56.peg

74. Donepezil Metabolite M12 beta-glucuronidase
   Donepezil Metabolite M12 + H2O -> 5-O-Desmethyl Donepezil + D-glucuronate  (cytosol)
   Genes: 1169863.3.4861_56.peg

75. Donepezil Metabolite M13 beta-glucuronidase
   Donepezil Metabolite M13 + H2O -> Donepezil Metabolite M9 + D-glucuronate  (cytosol)
   Genes: 1169863.3.4861_56.peg

76. Donepezil Metabolite M14 beta-glucuronidase
   Donepezil Metabolite M14 + H2O -> Donepezil Metabolite M9 + D-glucuronate  (cytosol)
   Genes: 1169863.3.4861_56.peg

77. Etravarine Dihydroxylated Glucuronide beta-glucuronidase
   Etravarine Dihydroxylated Glucuronide + H2O -> Etravarine Dihydroxylated (M4, M5, M6) + D-glucuronate + H+  (cytosol)
   Genes: 1169863.3.4861_56.peg

78. Dihydroxyvoriconazole Glucuronide beta-glucuronidase
   Dihydroxyvoriconazole Glucuronide + H2O -> Dihydroxyvoriconazole + D-glucuronate + H+  (cytosol)
   Genes: 1169863.3.4861_56.peg

79. Dextrorphan O-Glucuronide beta-glucuronidase
   Dextrorphan O-Glucuronide + H2O -> Dextrorphan + D-glucuronate + H+  (cytosol)
   Genes: 1169863.3.4861_56.peg

80. Efavirenz Glucuronide beta-glucuronidase
   Efavirenz Glucuronide + H2O -> Efavirenz + D-glucuronate + H+  (cytosol)
   Genes: 1169863.3.4861_56.peg

81. Eltrombopag Glucuronide (M2) beta-glucuronidase
   Eltrombopag Glucuronide (M2) + H2O -> Eltrombopag + D-glucuronate + H+  (cytosol)
   Genes: 1169863.3.4861_56.peg

82. Eltrombopag M4 (Glucuronide Conjugate) beta-glucuronidase
   Eltrombopag M4 (Glucuronide Conjugate) + H2O -> D-glucuronate + H+ + Sb_Y (Intermediate Of M4)  (cytosol)
   Genes: 1169863.3.4861_56.peg

83. Estradiol-17-glucuronide beta-glucuronidase
   17beta-estradiol 3-glucosiduronic acid + H2O -> Estradiol c + D-glucuronate + H+  (cytosol)
   Genes: 1169863.3.4861_56.peg

84. Estriol-16-glucuronide beta-glucuronidase
   16-Glucuronide-estriol + H2O -> Estriol c + D-glucuronate + H+  (cytosol)
   Genes: 1169863.3.4861_56.peg

85. Estrone-3-glucuronide beta-glucuronidase
   estrone 3-glucosiduronic acid + H2O -> Estrone cytosol + D-glucuronate + H+  (cytosol)
   Genes: 1169863.3.4861_56.peg

86. Ezetimibe Glucuronide beta-glucuronidase
   Ezetimibe Glucuronide + H2O -> Ezetimibe + D-glucuronate  (cytosol)
   Genes: 1169863.3.4861_56.peg

87. Cytosine Deaminase (5-Fluorocytosine)
   5-Fluorocytosine + H2O + H+ -> 5-Fluorouracil + Ammonium  (cytosol)
   Genes: 1169863.3.3675.peg

88. Cytosine Deaminase (5-Fluorocytosine), periplasmatic
   5-Fluorocytosine + H2O + H+ -> 5-Fluorouracil + Ammonium  (periplasm)

89. fluvstatin-glucuronide beta-glucuronidase
   fluvstatin-glucuronide + H2O -> fluvastatin + D-glucuronate  (cytosol)
   Genes: 1169863.3.4861_56.peg

90. des-isopropyl-dihydro-fluvastatin-tetranor-glucuronide beta-glucuronidase
   des-isopropyl-dihydro-fluvastatin-tetranor-glucuronide + H2O -> des-isopropyl-dihydro-fluvastatin-tetranor + D-glucuronate  (cytosol)
   Genes: 1169863.3.4861_56.peg

91. Galantamine Glucuronide beta-glucuronidase
   Galantamine Glucuronide + H2O -> D-glucuronate + Galantamine  (cytosol)
   Genes: 1169863.3.4861_56.peg

92. Gemfibrozil 1-O-Beta-Glucuronide beta-glucuronidase
   Gemfibrozil 1-O-Beta-Glucuronide + H2O -> D-glucuronate + Gemfibrozil + H+  (cytosol)
   Genes: 1169863.3.4861_56.peg

93. M3 Glucuronide beta-glucuronidase
   M3 Glucuronide + H2O -> D-glucuronate + Gemfibrozil M3 (Benzoic Acid Metabolite) + H+  (cytosol)
   Genes: 1169863.3.4861_56.peg

94. M2 Glucuronide beta-glucuronidase
   M2 Glucuronide + H2O -> D-glucuronate + Gemfibrozil M2 (Benzyl Alcohol Metabolite) + H+  (cytosol)
   Genes: 1169863.3.4861_56.peg

95. M1 Glucuronide beta-glucuronidase
   M1 Glucuronide + H2O -> D-glucuronate + Gemfibrozil M1 (4-Ring Hydroxylated Metabolite) + H+  (cytosol)
   Genes: 1169863.3.4861_56.peg

96. glucuronide-thiomethyl-acetaminophen conjugate beta-glucuronidase
   glucuronide-thiomethyl-acetaminophen conjugate + H2O -> D-glucuronate + thiomethyl-conjugate-acetaminophen  (cytosol)
   Genes: 1169863.3.4861_56.peg

97. H+/K+ Gastric/Non-Gastric P-ATPase And ABC ATPase, periplasmatic, EC 3.6.3.10, 3.6.3.12
   ATP [cytosol] + H2O [cytosol] + potassium [periplasm] -> ADP [cytosol] + H+ [periplasm] + potassium [cytosol] + phosphate [cytosol]

98. Hesperetin 3 7-Diglucuronide beta-glucuronidase
   H2O + Hesperetin 3,7-Diglucuronide -> D-glucuronate + Hesperetin 7-O-Glucuronide (Aglycone Of Hesperidin)  (cytosol)
   Genes: 1169863.3.4861_56.peg

99. Hesperetin 7-O-Glucuronide (Aglycone Of Hesperidin) beta-glucuronidase
   H2O + Hesperetin 7-O-Glucuronide (Aglycone Of Hesperidin) -> D-glucuronate + Hesperetin  (cytosol)
   Genes: 1169863.3.4861_56.peg

100. Hesperetin 3 7-Diglucuronide beta-glucuronidase
   H2O + Hesperetin 3,7-Diglucuronide -> D-glucuronate + Hesperetin 3-O-Glucuronide (Aglycone Of Hesperidin)  (cytosol)
   Genes: 1169863.3.4861_56.peg

101. Hesperetin 3-O-Glucuronide (Aglycone Of Hesperidin) beta-glucuronidase
   H2O + Hesperetin 3-O-Glucuronide (Aglycone Of Hesperidin) -> D-glucuronate + Hesperetin  (cytosol)
   Genes: 1169863.3.4861_56.peg

102. Hesperetin 3-O-Glucuronide 7-Sulfate beta-glucuronidase
   H2O + Hesperetin 3-O-Glucuronide 7-Sulfate -> D-glucuronate + H+ + Hesperetin 7-O-Sulfate  (cytosol)
   Genes: 1169863.3.4861_56.peg

103. Hesperetin 7-O-Glucuronide 3-Sulfate beta-glucuronidase
   H2O + Hesperetin 7-O-Glucuronide 3-Sulfate -> D-glucuronate + H+ + Hesperetin 3-O-Sulfate  (cytosol)
   Genes: 1169863.3.4861_56.peg

104. ibuprofen acyl glucuronide beta-glucuronidase
   H2O + ibuprofen acyl glucuronide -> D-glucuronate + H+ + ibuprofen-S  (cytosol)
   Genes: 1169863.3.4861_56.peg

105. Indomethacin Glucuronide beta-glucuronidase
   H2O + Indomethacin Glucuronide -> D-glucuronate + H+ + Indomethacin  (cytosol)
   Genes: 1169863.3.4861_56.peg

106. Indanyl Glucuronide M1 beta-glucuronidase
   H2O + Indanyl Glucuronide M1 -> D-glucuronate + H+ + Indinavir  (cytosol)
   Genes: 1169863.3.4861_56.peg

107. 5-aminosalicylic acid acetylation
   Acetyl-CoA + Isoniazid <-> N-Acetylisoniazid + CoA  (cytosol)
   Genes: 1169863.3.6_48.peg

108. Isosorbide 5-Mononitrate 2-Beta-D-Glucuronide beta-glucuronidase
   H2O + Isosorbide 5-Mononitrate 2-Beta-D-Glucuronide -> D-glucuronate + Isosorbide 5-Mononitrate  (cytosol)
   Genes: 1169863.3.4861_56.peg

109. Ketoprofen Glucuronide beta-glucuronidase
   H2O + Ketoprofen Glucuronide -> D-glucuronate + H+ + Ketoprofen (2-(3-Benzoylphenyl)Propionic Acid)  (cytosol)
   Genes: 1169863.3.4861_56.peg

110. Losartan-N1-glucuronide beta-glucuronidase
   H2O + Losartan-N1-glucuronide -> D-glucuronate + H+ + Losartan  (cytosol)
   Genes: 1169863.3.4861_56.peg

111. Losartan-M4 (glucuronide derivative) beta-glucuronidase
   H2O + Losartan-M4 (glucuronide derivative) -> D-glucuronate + H+ + Losartan-E3174/ losartan-M6  (cytosol)
   Genes: 1169863.3.4861_56.peg

112. Losartan-N2-glucuronide / Losartan-M7 beta-glucuronidase
   H2O + Losartan-N2-glucuronide / Losartan-M7 -> D-glucuronate + H+ + Losartan  (cytosol)
   Genes: 1169863.3.4861_56.peg

113. Midazolam-glucuronide beta-glucuronidase
   H2O + Midazolam-Glucuronide -> D-glucuronate + H+ + Midazolam  (cytosol)
   Genes: 1169863.3.4861_56.peg

114. Midazolam Glucuronide beta-glucuronidase
   H2O + Midazolam Glucuronide -> D-glucuronate + Midazolam  (cytosol)
   Genes: 1169863.3.4861_56.peg

115. Misonidazole Glucuronide beta-glucuronidase
   H2O + Misonidazole Glucuronide -> D-glucuronate + Misonidazole  (cytosol)
   Genes: 1169863.3.4861_56.peg

116. Morphine 3-Glucuronide beta-glucuronidase
   H2O + Morphine 3-Glucuronide -> D-glucuronate + H+ + Morphine  (cytosol)
   Genes: 1169863.3.4861_56.peg

117. Morphine 6-Glucuronide beta-glucuronidase
   H2O + Morphine 6-Glucuronide -> D-glucuronate + H+ + Morphine  (cytosol)
   Genes: 1169863.3.4861_56.peg

118. Metronidazole Beta-D-Glucuronide beta-glucuronidase
   H2O + Metronidazole Beta-D-Glucuronide -> D-glucuronate + Metronidazole  (cytosol)
   Genes: 1169863.3.4861_56.peg

119. Nisoldipine (M5) Glucuronide beta-glucuronidase
   H2O + Nisoldipine (M5) Glucuronide -> D-glucuronate + H+ + Nisoldipine (M5)  (cytosol)
   Genes: 1169863.3.4861_56.peg

120. Norverapamil Glucuronide beta-glucuronidase
   H2O + H+ + Norverapamil Glucuronide -> D-glucuronate + Norverapamil  (cytosol)
   Genes: 1169863.3.4861_56.peg

121. beta-glucuronidase reaction product export Norverapamil, periplasmatic
   Norverapamil [cytosol] -> Norverapamil [periplasm]

122. Nitrazepam Microbiota nitroreduction, periplasmatic
   3 H+ [periplasm] + 3 NADPH [cytosol] + Nitrazepam, Benzalin, Neozepam [periplasm] <-> 7-Amino Nitrozepam [periplasm] + 2 H2O [periplasm] + 3 NADP+ [cytosol]

123. N-Hydroxylated Phenacetin Glucuronide beta-glucuronidase
   N-Hydroxylated Phenacetin Glucuronide + H2O -> N-Hydroxylated Phenacetin + D-glucuronate  (cytosol)
   Genes: 1169863.3.4861_56.peg

124. O-Desmethylepigalantamine Glucuronide beta-glucuronidase
   H2O + O-Desmethylepigalantamine Glucuronide -> D-glucuronate + O-Desmethylepigalantamine  (cytosol)
   Genes: 1169863.3.4861_56.peg

125. O-Desmethylgalantamine Glucuronide beta-glucuronidase
   H2O + O-Desmethylgalantamine Glucuronide -> D-glucuronate + O-Desmethylgalantamine  (cytosol)
   Genes: 1169863.3.4861_56.peg

126. Etravarine Monohydroxylated Glucuronide (M7) beta-glucuronidase
   H2O + Etravarine Monohydroxylated Glucuronide (M7) -> D-glucuronate + H+ + Etravarine Monohydroxylated (M1, M2, M3)  (cytosol)
   Genes: 1169863.3.4861_56.peg

127. Phenobarbital O-Glucuronide beta-glucuronidase
   H2O + Phenobarbital O-Glucuronide -> D-glucuronate + P-Hydroxyphenobarbital  (cytosol)
   Genes: 1169863.3.4861_56.peg

128. 3-(3-Hydroxyphenyl)Propionate Glucuronide beta-glucuronidase
   H2O + 3-(3-Hydroxyphenyl)Propionate Glucuronide -> D-glucuronate + p-hydroxyphenylpropionic acid  (cytosol)
   Genes: 1169863.3.4861_56.peg

129. Phenacetin Glucuronide beta-glucuronidase
   H2O + Phenacetin Glucuronide -> N-Hydroxylated Phenacetin + D-glucuronate  (cytosol)
   Genes: 1169863.3.4861_56.peg

130. Probenecid Acyl Beta-D-Glucuronide beta-glucuronidase
   H2O + Probenecid Acyl Beta-D-Glucuronide -> D-glucuronate + H+ + Probenecid  (cytosol)
   Genes: 1169863.3.4861_56.peg

131. Prontosil Glucuronide beta-glucuronidase
   H2O + Prontosil Glucuronide -> D-glucuronate + Prontosil  (cytosol)
   Genes: 1169863.3.4861_56.peg

132. Propranolol Glucuronide beta-glucuronidase
   H2O + Propranolol Glucuronide -> D-glucuronate + Propranolol  (cytosol)
   Genes: 1169863.3.4861_56.peg

133. Paroxetine Mii Glucuronide beta-glucuronidase
   H2O + Paroxetine Mii Glucuronide -> D-glucuronate + H+ + Paroxetine Mii  (cytosol)
   Genes: 1169863.3.4861_56.peg

134. Paroxetine Mi Glucuronide beta-glucuronidase
   H2O + Paroxetine Mi Glucuronide -> D-glucuronate + H+ + Paroxetine Mi  (cytosol)
   Genes: 1169863.3.4861_56.peg

135. pitavastatin-glucuronide beta-glucuronidase
   2 H2O + pitavastatin-glucuronide -> 2 D-glucuronate + 2 H+ + pitavastatin  (cytosol)
   Genes: 1169863.3.4861_56.peg

136. pravastatin glucuronide beta-glucuronidase
   H2O + pravastatin glucuronide -> D-glucuronate + pravastatin  (cytosol)
   Genes: 1169863.3.4861_56.peg

137. Lactam N-Glucuronide Of R406 beta-glucuronidase
   H2O + Lactam N-Glucuronide Of R406 -> D-glucuronate + H+ + R406  (cytosol)
   Genes: 1169863.3.4861_56.peg

138. Glucuronide R529 beta-glucuronidase
   H2O + Glucuronide R529 -> D-glucuronate + H+ + R529  (cytosol)
   Genes: 1169863.3.4861_56.peg

139. Regorafenib-glucuronide beta-glucuronidase
   H2O + regorafenib-N-ß-glucuronide -> D-glucuronate + H+ + Regorafenib  (cytosol)
   Genes: 1169863.3.4861_56.peg

140. Repaglinide Acyl-Beta-D-Glucuronide beta-glucuronidase
   H2O + Repaglinide Acyl-Beta-D-Glucuronide -> D-glucuronate + H+ + Repaglinide  (cytosol)
   Genes: 1169863.3.4861_56.peg

141. SKF 104557 Carbamyl Glucuronide beta-glucuronidase
   H2O + SKF 104557 Carbamyl Glucuronide -> CO2 + D-glucuronate + H+ + SKF 104557 (N-Despropyl Ropinirole)  (cytosol)
   Genes: 1169863.3.4861_56.peg

142. SKF 96990 Glucuronide beta-glucuronidase
   H2O + SKF 96990 Glucuronide -> D-glucuronate + SKF 96990  (cytosol)
   Genes: 1169863.3.4861_56.peg

143. SKF 89124 Glucuronide beta-glucuronidase
   H2O + SKF 89124 Glucuronide -> D-glucuronate + Hydroxy Ropinirole  (cytosol)
   Genes: 1169863.3.4861_56.peg

144. rosuvastatin-glucuronide beta-glucuronidase
   2 H2O + rosuvastatin-glucuronide -> 2 D-glucuronate + 2 H+ + rosuvastatin  (cytosol)
   Genes: 1169863.3.4861_56.peg

145. R-6-Hydroxywarfarin Glucuronate beta-glucuronidase
   R-6-Hydroxywarfarin Glucuronate + H2O -> R-6-Hydroxywarfarin + D-glucuronate + 2 H+  (cytosol)
   Genes: 1169863.3.4861_56.peg

146. R-7-Hydroxy Warfarin Glucuronate beta-glucuronidase
   R-7-Hydroxy Warfarin Glucuronate + H2O -> R-7-Hydroxywarfarin + D-glucuronate + 2 H+  (cytosol)
   Genes: 1169863.3.4861_56.peg

147. R-8-Hydroxywarfarin Glucuronate beta-glucuronidase
   R-8-Hydroxywarfarin Glucuronate + H2O -> R-8-Hydroxywarfarin + D-glucuronate + 2 H+  (cytosol)
   Genes: 1169863.3.4861_56.peg

148. SCH 488128 beta-glucuronidase
   H2O + SCH 488128 -> Ezetimibe + D-glucuronate  (cytosol)
   Genes: 1169863.3.4861_56.peg

149. SCH 57871 Glucuronide beta-glucuronidase
   H2O + SCH 57871 Glucuronide -> D-glucuronate + SCH 57871  (cytosol)
   Genes: 1169863.3.4861_56.peg

150. Selenate reductase (2-demethylmenaquinone), periplasmatic
   2-Demethylmenaquinol 8 [cytosol] + selenate [periplasm] -> 2-Demethylmenaquinone 8 [cytosol] + H2O [periplasm] + selenite [periplasm]

151. Selenate reductase (Menaquinol), periplasmatic
   Menaquinol 8 [cytosol] + selenate [periplasm] -> H2O [periplasm] + Menaquinone 8 [cytosol] + selenite [periplasm]

152. Nw 1689 Acyl Glucuronide beta-glucuronidase
   H2O + Nw 1689 Acyl Glucuronide -> D-glucuronate + H+ + Nw 1689 (N-Dealkylated Safinamide)  (cytosol)
   Genes: 1169863.3.4861_56.peg

153. Sulfathiazole Glucuronide beta-glucuronidase
   H2O + Sulfathiazole Glucuronide -> D-glucuronate + Sulfathiazole  (cytosol)
   Genes: 1169863.3.4861_56.peg

154. simvastatin-acyl-glucuronide beta-glucuronidase
   H2O + simvastatin-acyl-glucuronide -> D-glucuronate + H+ + simvastatin dihydroxy acid form  (cytosol)
   Genes: 1169863.3.4861_56.peg

155. 2-Sulfamoylacetylphenol Glucuronide beta-glucuronidase
   H2O + 2-Sulfamoylacetylphenol Glucuronide -> D-glucuronate + H+ + 2-Sulfamoylacetylphenol  (cytosol)
   Genes: 1169863.3.4861_56.peg

156. SN38 glucuronide beta-glucuronidase
   H2O + SN38 glucuronide -> D-glucuronate + H+ + SN-38  (cytosol)
   Genes: 1169863.3.4861_56.peg

157. Sulfinpyrazone Glucuronide beta-glucuronidase
   H2O + Sulfinpyrazone Glucuronide -> D-glucuronate + Sulfinpyrazone  (cytosol)
   Genes: 1169863.3.4861_56.peg

158. Sulfinpyrazone Sulfone Glucuronide beta-glucuronidase
   H2O + Sulfinpyrazone Sulfone Glucuronide -> D-glucuronate + Sulfinpyrazone Sulfone  (cytosol)
   Genes: 1169863.3.4861_56.peg

159. Sitagliptin M3 (Ether Glucuronide Conjugate Of A Hydroxylated Derivative) beta-glucuronidase
   H2O + Sitagliptin M3 (Ether Glucuronide Conjugate Of A Hydroxylated Derivative) -> D-glucuronate + Sitagliptin  (cytosol)
   Genes: 1169863.3.4861_56.peg

160. Sitagliptin M4 (N-Carbomyl Glucuronide Conjugate) beta-glucuronidase
   H2O + H+ + Sitagliptin M4 (N-Carbomyl Glucuronide Conjugate) -> CO2 + D-glucuronate + Sitagliptin  (cytosol)
   Genes: 1169863.3.4861_56.peg

161. S-4-Hydroxywarfarin Glucuronate beta-glucuronidase
   S-4-Hydroxywarfarin Glucuronate + H2O -> S-4-Hydroxywarfarin + D-glucuronate + 2 H+  (cytosol)
   Genes: 1169863.3.4861_56.peg

162. S-6-Hydroxywarfarin Glucuronate beta-glucuronidase
   S-6-Hydroxywarfarin Glucuronate + H2O -> S-6-Hydroxywarfarin + D-glucuronate + 2 H+  (cytosol)
   Genes: 1169863.3.4861_56.peg

163. N-(2-Methyl-3-Chlorophenyl)-Anthranilic Acid beta-glucuronidase
   H2O + N-(2-Methyl-3-Chlorophenyl)-Anthranilic Acid -> D-glucuronate + H+ + Tolfenamic Acid  (cytosol)
   Genes: 1169863.3.4861_56.peg

164. Troglitazone Glucuronide beta-glucuronidase
   H2O + Troglitazone Glucuronide -> D-glucuronate + Troglitazone  (cytosol)
   Genes: 1169863.3.4861_56.peg

165. NAD(P) transhydrogenase, periplasmatic, EC 1.6.1.1
   2 H+ [periplasm] + NADH [cytosol] + NADP+ [cytosol] -> 2 H+ [cytosol] + NAD+ [cytosol] + NADPH [cytosol]

166. N-(2-Hydroxymethyl-3-Chlorophenyl)-Anthranilic Acid beta-glucuronidase
   H2O + N-(2-Hydroxymethyl-3-Chlorophenyl)-Anthranilic Acid -> D-glucuronate + H+ + Tolfenamic Acid 2  (cytosol)
   Genes: 1169863.3.4861_56.peg

167. N-(2-Hydroxymethyl-3-Chloro-4-Hydroxyphenyl)-Anthranilic Acid beta-glucuronidase
   H2O + N-(2-Hydroxymethyl-3-Chloro-4-Hydroxyphenyl)-Anthranilic Acid -> D-glucuronate + H+ + Tolfenamic Acid 2A  (cytosol)
   Genes: 1169863.3.4861_56.peg

168. N-(2-Formyl-3-Chlorophenyl) Anthranilic Acid beta-glucuronidase
   H2O + N-(2-Formyl-3-Chlorophenyl) Anthranilic Acid -> D-glucuronate + H+ + Tolfenamic Acid 3  (cytosol)
   Genes: 1169863.3.4861_56.peg

169. Tolfenamic Acid M4A beta-glucuronidase
   H2O + Tolfenamic Acid M4A -> D-glucuronate + H+ + Tolfenamic Acid 1A  (cytosol)
   Genes: 1169863.3.4861_56.peg

170. N-(2-Methyl-3- Chloro-4-Hydroxyphenyl)-Anthranilic Acid beta-glucuronidase
   H2O + N-(2-Methyl-3- Chloro-4-Hydroxyphenyl)-Anthranilic Acid -> D-glucuronate + H+ + Tolfenamic Acid 1A  (cytosol)
   Genes: 1169863.3.4861_56.peg

171. Tolfenamic Acid M5A beta-glucuronidase
   H2O + Tolfenamic Acid M5A -> D-glucuronate + Tolfenamic Acid 1B  (cytosol)
   Genes: 1169863.3.4861_56.peg

172. Tolfenamic Acid M5B beta-glucuronidase
   H2O + Tolfenamic Acid M5B -> D-glucuronate + N-(2-Methyl-3-Chloro-5-Hydroxyphenyl)-Anthranilic Acid  (cytosol)
   Genes: 1169863.3.4861_56.peg

173. N-(2-Methyl-3-Chloro-5-Hydroxyphenyl)-Anthranilic Acid beta-glucuronidase
   H2O + N-(2-Methyl-3-Chloro-5-Hydroxyphenyl)-Anthranilic Acid -> D-glucuronate + H+ + Tolfenamic Acid 1B  (cytosol)
   Genes: 1169863.3.4861_56.peg

174. N-(2-Carboxy-3-Chlorophenyl)-Anthranilic Acid beta-glucuronidase
   H2O + N-(2-Carboxy-3-Chlorophenyl)-Anthranilic Acid -> D-glucuronate + H+ + Tolfenamic Acid 4  (cytosol)
   Genes: 1169863.3.4861_56.peg

175. N-(2-Methyl-3-Chloro-4-Metoxyphenyl)-Anthranilic Acid beta-glucuronidase
   H2O + N-(2-Methyl-3-Chloro-4-Metoxyphenyl)-Anthranilic Acid -> D-glucuronate + H+ + Tolfenamic Acid 1X  (cytosol)
   Genes: 1169863.3.4861_56.peg

176. Telmisartan Glucuronide beta-glucuronidase
   H2O + Telmisartan Glucuronide -> D-glucuronate + H+ + Telmisartan  (cytosol)
   Genes: 1169863.3.4861_56.peg

177. Tolcapone N-Acetyl Amino Glucuronide beta-glucuronidase
   H2O + Tolcapone N-Acetyl Amino Glucuronide -> D-glucuronate + Tolcapone N-Acetyl Amino Metabolite  (cytosol)
   Genes: 1169863.3.4861_56.peg

178. Tolcapone Amine Glucuronide beta-glucuronidase
   H2O + Tolcapone Amine Glucuronide -> D-glucuronate + Tolcapone Amine Derivative  (cytosol)
   Genes: 1169863.3.4861_56.peg

179. Tolcapone 3-Beta-D-Glucuronide beta-glucuronidase
   H2O + Tolcapone 3-Beta-D-Glucuronide -> D-glucuronate + Tolcapone  (cytosol)
   Genes: 1169863.3.4861_56.peg

180. Tempol 1-O-Glucuronide And 4-O-Glucoside beta-glucuronidase
   H2O + Tempol 1-O-Glucuronide And 4-O-Glucoside -> D-glucuronate + H+ + Tempol 4-O-Glucoside  (cytosol)
   Genes: 1169863.3.4861_56.peg

181. Tempol 4-O-Glucuronide beta-glucuronidase
   H2O + Tempol 4-O-Glucuronide -> D-glucuronate + H+ + Tempol Hydroxylamine  (cytosol)
   Genes: 1169863.3.4861_56.peg

182. thiomethyl-sulphoxide-acetaminophen-glucuronide beta-glucuronidase
   H2O + thiomethyl-sulphoxide-acetaminophen-glucuronide -> D-glucuronate + thiomethyl-sulphoxide-conjugate-acetaminophen  (cytosol)
   Genes: 1169863.3.4861_56.peg

183. Eltrombopag M3 (Glucuronide Conjugate) beta-glucuronidase
   2 S-Adenosyl-L-homocysteine + Eltrombopag M3 (Glucuronide Conjugate) + 4 H+ + 2 NADH -> 2 S-Adenosyl-L-methionine + D-glucuronate + 2 NAD+ + Sb-611855 (Intermediate Of M3)  (cytosol)
   Genes: 1169863.3.4861_56.peg

184. glucuronide-conjugate of 3-methoxy-acetaminophen beta-glucuronidase
   S-Adenosyl-L-methionine + glucuronide-conjugate of 3-methoxy-acetaminophen + H2O -> 3-methoxy-acetaminophen + S-Adenosyl-L-homocysteine + D-glucuronate + H+  (cytosol)
   Genes: 1169863.3.4861_56.peg